One subsystem of KBase model GCF_000697965.2, a genome-scale metabolic model of Ensifer adhaerens: 10 reactions and 20 genes.
The model file names no subsystems; reactions are grouped by the subsystem or pathway that their identifiers have in BiGG, VMH, KEGG or MetaCyc, so a group may be only a fragment of its pathway.

1. (S)-Lactaldehyde:NADP+ oxidoreductase, EC 1.1.1.283, 1.2.1.49
   NADP + L-Lactaldehyde ⇌ NADPH + H+ + 2-Oxopropanal  (cytosol)
   Genes: FA04_RS05895 and FA04_RS10565

2. (R)-S-Lactoylglutathione methylglyoxal-lyase (isomerizing), EC 4.4.1.5
   (R)-S-Lactoylglutathione ⇌ GSH + 2-Oxopropanal  (cytosol)
   Genes: FA04_RS06690 and FA04_RS24785 and FA04_RS10375 and FA04_RS22540

3. (S)-lactaldehyde:NAD+ oxidoreductase, EC 1.2.1.-, 1.2.1.21, 1.2.1.22
   H2O + NAD + L-Lactaldehyde ⇌ NADH + 2 H+ + L-Lactate  (cytosol)
   Genes: (amaB [FA04_RS17460] and FA04_RS12620 and FA04_RS32735) or FA04_RS01215 or aldA [FA04_RS20735]

4. (S)-Lactate:ferricytochrome-c 2-oxidoreductase, EC 1.1.2.3
   2 Cytochrome c3+ + L-Lactate ⇌ Pyruvate + 2 H+ + 2 Cytochrome c2+  (cytosol)
   Genes: FA04_RS12485

5. ATP:pyruvate,phosphate phosphotransferase, EC 2.7.9.1
   ATP + Phosphate + Pyruvate ⇌ PPi + AMP + Phosphoenolpyruvate + 2 H+  (cytosol)
   Genes: ppdK [FA04_RS02870]

6. Acetyl phosphate phosphohydrolase, EC 3.6.1.7
   H2O + Acetylphosphate → Phosphate + Acetate + H+  (cytosol)
   Genes: FA04_RS26455

7. (R)-S-Lactoylglutathione hydrolase, EC 3.1.2.6
   H2O + (R)-S-Lactoylglutathione → GSH + H+ + D-Lactate  (cytosol)
   Genes: FA04_RS23065 and gloB [FA04_RS14175] and FA04_RS23095

8. acetyl-CoA:glyoxylate C-acetyltransferase (thioester-hydrolysing, carboxymethyl-forming), EC 2.3.3.9, 4.1.3.2
   H2O + Acetyl-CoA + Glyoxalate → CoA + H+ + L-Malate  (cytosol)
   Genes: FA04_RS18070

9. (S)-malate:NAD+ oxidoreductase (decarboxylating), EC 1.1.1.38, 1.1.1.39
   NAD + L-Malate → NADH + CO2 + Pyruvate  (cytosol)
   Genes: FA04_RS08000

10. (S)-Malate:NADP+ oxidoreductase(oxaloacetate-decarboxylating), EC 1.1.1.40
   NADP + L-Malate → NADPH + CO2 + Pyruvate  (cytosol)
   Genes: FA04_RS00165

Genes: FA04_RS05895, FA04_RS10565, FA04_RS12485, amaB, FA04_RS12620, FA04_RS32735, FA04_RS01215, aldA, ppdK, FA04_RS08000, FA04_RS26455, FA04_RS00165, FA04_RS23065, gloB, FA04_RS23095, FA04_RS18070, FA04_RS06690, FA04_RS24785, FA04_RS10375, FA04_RS22540

Subsystem: Pyruvate metabolism